E3R18 (sirno/niche_expansion_data): Lysine metabolism
Organism: an organism or community that the file does not name
16 reactions and 7 genes.
The model file names no subsystems; reactions are grouped by the subsystem or pathway that their identifiers have in BiGG, VMH, KEGG or MetaCyc, so a group may be only a fragment of its pathway.

reaction | equation | compartment | EC | gene rule | PMID
LYSMO: Lysine oxygenase | L-Lysine + O2 -> CO2 + H+ + H2O + 5-Aminopentanamide | cytosol | 1.13.12.2 | - | -
APENTAMAH | H2O + 5-Aminopentanamide -> 5-Aminopentanoate + Ammonia | cytosol | 3.5.1.30 | SEED_fig_6666666_289138_peg_2927 | -
APTNAT: 5-aminopentanoate:2-oxoglutarate aminotransferase | 2-Oxoglutarate + 5-Aminopentanoate <-> L-Glutamate + 5-Oxopentanoate | cytosol | 2.6.1.48 | - | -
AATA: 2 aminoadipate transaminase | L-Glutamate + 2 Oxoadipate <-> 2-Oxoglutarate + L 2 Aminoadipate | cytosol | 2.6.1.39 | - | -
OXPTNDH: Glutarate-semialdehyde:NAD+ oxidoreductase | H2O + NAD+ + 5-Oxopentanoate -> 2 H+ + NADH + Glutarate | cytosol | 1.2.1.20 | SEED_fig_6666666_289138_peg_2378 or SEED_fig_6666666_289138_peg_290 | -
GLCOAS: Glutaryl-CoA synthetase | ATP + CoA + Glutarate -> ADP + Phosphate + Glutaryl-CoA | cytosol | 6.2.1.6 | SEED_fig_6666666_289138_peg_2068 | -
GLUTCOADHc: Glutaryl-CoA dehydrogenase (citosol) | FAD + H+ + Glutaryl-CoA -> Crotonoyl-CoA + CO2 + FADH2 | cytosol | 1.3.99.7 | SEED_fig_6666666_289138_peg_2586 | -
LYSRC: Lysine racemase | L-Lysine <-> D-Lysine | cytosol | 5.1.1.9 | - | -
DLYSPYRAT: D Lysinepyruvate aminotransferase | Pyruvate + D-Lysine <-> D-Alanine + 6-Amino-2-oxohexanoate | cytosol | - | - | -
AOXHEXCYCL: PPD2CSPp spontaneous cyclization reaction | 6-Amino-2-oxohexanoate <-> H2O + Delta1-Piperideine-2-carboxylate | cytosol | - | - | -
1PPDCRc: L PipecolateNADP 2 oxidoreductase | H+ + NADPH + Delta1-Piperideine-2-carboxylate -> NADP+ + L-Pipecolate | cytosol | 1.5.1.21 | - | -
LPCOXc: L Pipecolateoxygen 1 6 oxidoreductase | O2 + L-Pipecolate -> H+ + Hydrogen peroxide + 2,3,4,5-Tetrahydropyridine-2-carboxylate | cytosol | 1.5.3.7 | - | -
AADSACYCL: AAPSAS | H+ + H2O + 2,3,4,5-Tetrahydropyridine-2-carboxylate <-> L 2 Aminoadipate 6 semialdehyde | cytosol | 1.2.1.31, 1.4.1.18 | - | -
AASAD3: L-aminoadipate-semialdehyde dehydrogenase (NADH) | H2O + NAD+ + L 2 Aminoadipate 6 semialdehyde -> 2 H+ + NADH + L 2 Aminoadipate | cytosol | 1.2.1.31 | SEED_fig_6666666_289138_peg_1702 | -
OXOADLR: 2 Oxoadipatelipoamde 2 oxidoreductase decarboxylating and acceptor succinylating | H+ + 2 Oxoadipate + Lipoamide -> CO2 + S-Glutaryldihydrolipoamide | cytosol | 1.2.4.2 | - | -
GLCOASYNT: Glutaryl CoAdihydrolipoamide S succinyltransferase | CoA + S-Glutaryldihydrolipoamide -> Dihydrolipoamide + Glutaryl-CoA | cytosol | 2.3.1.61 | SEED_fig_6666666_289138_peg_68 | -